A KEGG organism pathway
Organism: Marinomonas profundi (Prokaryotes > Bacteria > other Gammaproteobacteria > Marinomonas) (part 3 of 8)
The steps and any description are KEGG's general ones. This genome's genes are matched to them by orthology.

## Reaction sequence 27
2) Urocanate <=> 4-Imidazolone-5-propanoate. 4-Imidazolone-5-propanoate <=> Urocanate + H2O (R02914, EC 4.2.1.49). Catalysed by urocanate hydratase: hutU (J8N69_05905).
3) 4-Imidazolone-5-propanoate <=> N-Formimino-L-glutamate. 4-Imidazolone-5-propanoate + H2O <=> N-Formimino-L-glutamate (R02288, EC 3.5.2.7). Catalysed by imidazolonepropionase: J8N69_05895.
4) N-Formimino-L-glutamate <=> N-Formyl-L-glutamate. N-Formimino-L-glutamate + H2O <=> N-Formyl-L-glutamate + Ammonia (R02286, EC 3.5.3.13). Catalysed by formimidoylglutamate deiminase: J8N69_05910.
5) N-Formyl-L-glutamate <=> L-Glutamate. N-Formyl-L-glutamate + H2O <=> Formate + L-Glutamate (R00525, EC 3.5.1.68). Catalysed by N-formylglutamate deformylase: hutG (J8N69_05890).

## Reaction sequence 28
1) L-Aspartate <=> Iminoaspartate. L-Aspartate + Oxygen <=> Iminoaspartate + Hydrogen peroxide (R00481, EC 1.4.3.16). Catalysed by L-aspartate oxidase: nadB (J8N69_12010).
2) Iminoaspartate <=> Quinolinate. Quinolinate + 2 H2O + Orthophosphate <=> Iminoaspartate + Glycerone phosphate (R04292, EC 2.5.1.72). Catalysed by quinolinate synthase: nadA (J8N69_16130).
3) Quinolinate <=> Nicotinate D-ribonucleotide. Nicotinate D-ribonucleotide + Diphosphate + CO2 <=> Quinolinate + 5-Phospho-alpha-D-ribose 1-diphosphate (R03348, EC 2.4.2.19). Catalysed by nicotinate-nucleotide pyrophosphorylase (carboxylating): J8N69_04530, nadC (J8N69_15645).
4) Nicotinate D-ribonucleotide <=> Deamino-NAD+. ATP + Nicotinate D-ribonucleotide <=> Diphosphate + Deamino-NAD+ (R03005, EC 2.7.7.18). Catalysed by nicotinate-nucleotide adenylyltransferase: nadD (J8N69_00545).
5) Deamino-NAD+ <=> NAD+. ATP + Deamino-NAD+ + L-Glutamine + H2O <=> AMP + Diphosphate + NAD+ + L-Glutamate (R00257, EC 6.3.5.1). Catalysed by NAD+ synthase (glutamine-hydrolysing): J8N69_12910.

## Reaction sequence 29
1) L-Valine <=> 3-Methyl-2-oxobutanoic acid. Reaction R01214 (J8N69_01325), as in step 5 of reaction sequence 4.
2) 3-Methyl-2-oxobutanoic acid <=> 2-Dehydropantoate. 5,10-Methylenetetrahydrofolate + 3-Methyl-2-oxobutanoic acid + H2O <=> Tetrahydrofolate + 2-Dehydropantoate (R01226, EC 2.1.2.11). Catalysed by 3-methyl-2-oxobutanoate hydroxymethyltransferase: panB (J8N69_09035).
3) 2-Dehydropantoate <=> (R)-Pantoate. (R)-Pantoate + NADP+ <=> 2-Dehydropantoate + NADPH + H+ (R02472, EC 1.1.1.169). Catalysed by 2-dehydropantoate 2-reductase: J8N69_14955.
4) New starting compound: L-Aspartate <=> beta-Alanine. L-Aspartate <=> beta-Alanine + CO2 (R00489, EC 4.1.1.11). Catalysed by aspartate 1-decarboxylase: J8N69_01955.
5) (R)-Pantoate + beta-Alanine <=> Pantothenate. ATP + (R)-Pantoate + beta-Alanine <=> AMP + Diphosphate + Pantothenate (R02473, EC 6.3.2.1). Catalysed by pantoate--beta-alanine ligase: J8N69_09030.

## Reaction sequence 30
1) Pantothenate <=> D-4'-Phosphopantothenate. ATP + Pantothenate <=> ADP + D-4'-Phosphopantothenate (R03018, EC 2.7.1.33). Catalysed by type III pantothenate kinase: J8N69_07135.
2) D-4'-Phosphopantothenate <=> (R)-4'-Phosphopantothenoyl-L-cysteine. CTP + D-4'-Phosphopantothenate + L-Cysteine <=> CMP + Diphosphate + (R)-4'-Phosphopantothenoyl-L-cysteine (R04231, EC 6.3.2.5). Catalysed by phosphopantothenoylcysteine decarboxylase / phosphopantothenate---cysteine ligase: coaBC (J8N69_10055).
3) (R)-4'-Phosphopantothenoyl-L-cysteine <=> Pantetheine 4'-phosphate. (R)-4'-Phosphopantothenoyl-L-cysteine <=> Pantetheine 4'-phosphate + CO2 (R03269, EC 4.1.1.36). Catalysed by phosphopantothenoylcysteine decarboxylase / phosphopantothenate---cysteine ligase: coaBC.
4) Pantetheine 4'-phosphate <=> Dephospho-CoA. ATP + Pantetheine 4'-phosphate <=> Diphosphate + Dephospho-CoA (R03035, EC 2.7.7.3). Catalysed by pantetheine-phosphate adenylyltransferase: coaD (J8N69_09760).
5) Dephospho-CoA <=> CoA. ATP + Dephospho-CoA <=> ADP + CoA (R00130, EC 2.7.1.24). Catalysed by dephospho-CoA kinase: J8N69_15605.

## Reaction sequence 31
1) Pimeloyl-[acyl-carrier protein] <=> 8-Amino-7-oxononanoate. Pimeloyl-[acyl-carrier protein] + L-Alanine <=> 8-Amino-7-oxononanoate + Acyl-carrier protein + CO2 (R10124, EC 2.3.1.47). Catalysed by 8-amino-7-oxononanoate synthase: bioF (J8N69_03695).
2) New starting compound: Pimeloyl-CoA <=> 8-Amino-7-oxononanoate. Pimeloyl-CoA + L-Alanine <=> 8-Amino-7-oxononanoate + CoA + CO2 (R03210, EC 2.3.1.47). Catalysed by 8-amino-7-oxononanoate synthase: bioF.
3) 8-Amino-7-oxononanoate <=> 7,8-Diaminononanoate. S-Adenosyl-L-methionine + 8-Amino-7-oxononanoate <=> S-Adenosyl-4-methylthio-2-oxobutanoate + 7,8-Diaminononanoate (R03231, EC 2.6.1.62). Catalysed by adenosylmethionine---8-amino-7-oxononanoate aminotransferase: bioA (J8N69_03710).
4) 7,8-Diaminononanoate <=> Dethiobiotin. ATP + 7,8-Diaminononanoate + CO2 <=> ADP + Orthophosphate + Dethiobiotin (R03182, EC 6.3.3.3). Catalysed by dethiobiotin synthetase: bioD (J8N69_03680).
5) Dethiobiotin <=> Biotin. Dethiobiotin + Sulfur donor + 2 S-Adenosyl-L-methionine + 2 e- + 2 H+ <=> Biotin + 2 L-Methionine + 2 5'-Deoxyadenosine (R01078, EC 2.8.1.6). Catalysed by biotin synthase: bioB (J8N69_03700).

## Reaction sequence 32
1) L-Arginine <=> N2-Succinyl-L-arginine. Succinyl-CoA + L-Arginine <=> CoA + N2-Succinyl-L-arginine (R00832, EC 2.3.1.109). Catalysed by arginine N-succinyltransferase: J8N69_04345, astA (J8N69_04350).
2) N2-Succinyl-L-arginine <=> N2-Succinyl-L-ornithine. N2-Succinyl-L-arginine + 2 H2O <=> N2-Succinyl-L-ornithine + CO2 + 2 Ammonia (R04189, EC 3.5.3.23). Catalysed by succinylarginine dihydrolase: astB (J8N69_04360).
3) N2-Succinyl-L-ornithine <=> N-Succinyl-L-glutamate 5-semialdehyde. N2-Succinyl-L-ornithine + 2-Oxoglutarate <=> N-Succinyl-L-glutamate 5-semialdehyde + L-Glutamate (R04217, EC 2.6.1.81). Catalysed by succinylornithine aminotransferase: J8N69_12215.
4) N-Succinyl-L-glutamate 5-semialdehyde <=> N-Succinyl-L-glutamate. N-Succinyl-L-glutamate 5-semialdehyde + NAD+ + H2O <=> N-Succinyl-L-glutamate + NADH + H+ (R05049, EC 1.2.1.71). Catalysed by succinylglutamic semialdehyde dehydrogenase: astD (J8N69_04355).
5) N-Succinyl-L-glutamate <=> L-Glutamate. N-Succinyl-L-glutamate + H2O <=> L-Glutamate + Succinate (R00411, EC 3.5.1.96). Catalysed by succinylglutamate desuccinylase: astE (J8N69_12270).

## Reaction sequence 33
1) GTP <=> (8S)-3',8-Cyclo-7,8-dihydroguanosine 5'-triphosphate. GTP + S-Adenosyl-L-methionine + Reduced acceptor <=> (8S)-3',8-Cyclo-7,8-dihydroguanosine 5'-triphosphate + 5'-Deoxyadenosine + L-Methionine + Acceptor (R09394, EC 4.1.99.22). Catalysed by GTP 3',8-cyclase: moaA (J8N69_01695).
2) (8S)-3',8-Cyclo-7,8-dihydroguanosine 5'-triphosphate <=> Precursor Z. (8S)-3',8-Cyclo-7,8-dihydroguanosine 5'-triphosphate + H2O <=> Precursor Z + Diphosphate (R11372, EC 4.6.1.17). Catalysed by cyclic pyranopterin monophosphate synthase: moaC (J8N69_16420).
3) Precursor Z <=> Molybdopterin. Precursor Z + 2 Thiocarboxy-[sulfur-carrier protein] <=> Molybdopterin + 2 Sulfur-carrier protein (R09395, EC 2.8.1.12). Catalysed by molybdopterin synthase catalytic subunit: J8N69_16410.
4) Molybdopterin <=> Adenylated molybdopterin. ATP + Molybdopterin <=> Diphosphate + Adenylated molybdopterin (R09726, EC 2.7.7.75). Catalysed by molybdopterin adenylyltransferase: moaB (J8N69_01700).
5) Adenylated molybdopterin <=> Molybdoenzyme molybdenum cofactor. Adenylated molybdopterin + Molybdate <=> Molybdoenzyme molybdenum cofactor + AMP + H2O (R09735, EC 2.10.1.1). Catalysed by molybdopterin molybdotransferase: J8N69_01705.

## Reaction sequence 34
1) IMP <=> N6-(1,2-Dicarboxyethyl)-AMP. GTP + IMP + L-Aspartate <=> GDP + Orthophosphate + N6-(1,2-Dicarboxyethyl)-AMP (R01135, EC 6.3.4.4). Catalysed by adenylosuccinate synthase: J8N69_14560.
2) N6-(1,2-Dicarboxyethyl)-AMP <=> AMP. N6-(1,2-Dicarboxyethyl)-AMP <=> Fumarate + AMP (R01083, EC 4.3.2.2). Catalysed by adenylosuccinate lyase: purB.
3) AMP <=> ADP. ATP + AMP <=> 2 ADP (R00127, EC 2.7.4.3). Catalysed by adenylate kinase: adk (J8N69_01990).
4) ADP <=> ATP. ATP + NDP <=> ADP + Nucleoside triphosphate (R00331, EC 2.7.4.6). Catalysed by nucleoside-diphosphate kinase: ndk.

## Reaction sequence 35
1) D-Ribulose 5-phosphate <=> D-Arabinose 5-phosphate. D-Arabinose 5-phosphate <=> D-Ribulose 5-phosphate (R01530, EC 5.3.1.13). Catalysed by arabinose-5-phosphate isomerase: J8N69_12280.
2) D-Arabinose 5-phosphate <=> 3-Deoxy-D-manno-octulosonate 8-phosphate. 3-Deoxy-D-manno-octulosonate 8-phosphate + Orthophosphate <=> Phosphoenolpyruvate + D-Arabinose 5-phosphate + H2O (R03254, EC 2.5.1.55). Catalysed by 2-dehydro-3-deoxyphosphooctonate aldolase (KDO 8-P synthase): kdsA (J8N69_12285).
3) 3-Deoxy-D-manno-octulosonate 8-phosphate <=> 3-Deoxy-D-manno-octulosonate. 3-Deoxy-D-manno-octulosonate 8-phosphate + H2O <=> 3-Deoxy-D-manno-octulosonate + Orthophosphate (R03350, EC 3.1.3.45). Catalysed by 3-deoxy-D-manno-octulosonate 8-phosphate phosphatase (KDO 8-P phosphatase): J8N69_12290.
4) 3-Deoxy-D-manno-octulosonate <=> CMP-3-deoxy-D-manno-octulosonate. CTP + 3-Deoxy-D-manno-octulosonate <=> Diphosphate + CMP-3-deoxy-D-manno-octulosonate (R03351, EC 2.7.7.38). Catalysed by 3-deoxy-manno-octulosonate cytidylyltransferase (CMP-KDO synthetase): kdsB (J8N69_12295).

## Reaction sequence 36
1) beta-D-Glucose 6-phosphate <=> D-Glucono-1,5-lactone 6-phosphate. Reaction R02736 (zwf), as in step 1 of reaction sequence 2.
2) D-Glucono-1,5-lactone 6-phosphate <=> 6-Phospho-D-gluconate. Reaction R02035 (J8N69_09600), as in step 2 of reaction sequence 2.
3) 6-Phospho-D-gluconate <=> 2-Dehydro-3-deoxy-6-phospho-D-gluconate. 6-Phospho-D-gluconate <=> 2-Dehydro-3-deoxy-6-phospho-D-gluconate + H2O (R02036, EC 4.2.1.12). Catalysed by phosphogluconate dehydratase: J8N69_11920.
4) 2-Dehydro-3-deoxy-6-phospho-D-gluconate <=> D-Glyceraldehyde 3-phosphate + Pyruvate (R05605, EC 4.1.2.14). Catalysed by 2-dehydro-3-deoxyphosphogluconate aldolase / (4S)-4-hydroxy-2-oxoglutarate aldolase: J8N69_11240.

## Reaction sequence 37
1) Glycine + Lipoylprotein <=> [Protein]-S8-aminomethyldihydrolipoyllysine + CO2 (R03425, EC 1.4.4.2). Catalysed by glycine cleavage system P protein (glycine dehydrogenase): gcvP (J8N69_15675).
2) [Protein]-S8-aminomethyldihydrolipoyllysine + Tetrahydrofolate <=> Dihydrolipoylprotein + 5,10-Methylenetetrahydrofolate + Ammonia (R04125, EC 2.1.2.10). Catalysed by glycine cleavage system T protein (aminomethyltransferase): gcvT (J8N69_15690).
3) Dihydrolipoylprotein <=> Lipoylprotein. Dihydrolipoylprotein + NAD+ <=> Lipoylprotein + NADH + H+ (R03815, EC 1.8.1.4). Catalysed by dihydrolipoyl dehydrogenase: lpdA.
4) From the substrate of step 2: Glycine + Tetrahydrofolate <=> Ammonia + 5,10-Methylenetetrahydrofolate. Glycine + Tetrahydrofolate + NAD+ <=> 5,10-Methylenetetrahydrofolate + Ammonia + CO2 + NADH + H+ (R01221, EC 1.4.1.27). Catalysed by glycine cleavage system P protein (glycine dehydrogenase): gcvP; dihydrolipoyl dehydrogenase: lpdA; glycine cleavage system T protein (aminomethyltransferase): gcvT; glycine cleavage system H protein: gcvH (J8N69_15680).

## Reaction sequence 38
1) 3-Methyl-2-oxobutanoic acid + Acetyl-CoA <=> alpha-Isopropylmalate. alpha-Isopropylmalate + CoA <=> Acetyl-CoA + 3-Methyl-2-oxobutanoic acid + H2O (R01213, EC 2.3.3.13). Catalysed by 2-isopropylmalate synthase: leuA (J8N69_14910).
2) alpha-Isopropylmalate => (2R,3S)-3-Isopropylmalate. alpha-Isopropylmalate <=> 2-Isopropylmaleate + H2O (R03968, EC 4.2.1.33). Catalysed by 3-isopropylmalate/(R)-2-methylmalate dehydratase large subunit: leuC (J8N69_16365); 3-isopropylmalate/(R)-2-methylmalate dehydratase small subunit: leuD (J8N69_16360). Then: (2R,3S)-3-Isopropylmalate <=> 2-Isopropylmaleate + H2O (R04001, EC 4.2.1.33). Catalysed by 3-isopropylmalate/(R)-2-methylmalate dehydratase large subunit: leuC; 3-isopropylmalate/(R)-2-methylmalate dehydratase small subunit: leuD.
3) (2R,3S)-3-Isopropylmalate <=> 4-Methyl-2-oxopentanoate. (2R,3S)-3-Isopropylmalate + NAD+ <=> (2S)-2-Isopropyl-3-oxosuccinate + NADH + H+ (R04426, EC 1.1.1.85). Catalysed by 3-isopropylmalate dehydrogenase: leuB (J8N69_16355). Then: 4-Methyl-2-oxopentanoate + CO2 <=> (2S)-2-Isopropyl-3-oxosuccinate (R01652). Non-enzymatic.

## Reaction sequence 39 (genes listed for only part of it)
1) Acetyl-CoA <=> Malonyl-CoA. ATP + Acetyl-CoA + HCO3- <=> ADP + Orthophosphate + Malonyl-CoA (R00742, EC 6.4.1.2). Catalysed by acetyl-CoA carboxylase, biotin carboxylase subunit: accC (J8N69_12700); acetyl-CoA carboxylase carboxyl transferase subunit alpha: accA (J8N69_01825); acetyl-CoA carboxylase carboxyl transferase subunit beta: J8N69_15010; acetyl-CoA carboxylase biotin carboxyl carrier protein: J8N69_12705.
2) Malonyl-CoA <=> Malonyl-[acyl-carrier protein]. Malonyl-CoA + Acyl-carrier protein <=> CoA + Malonyl-[acyl-carrier protein] (R01626, EC 2.3.1.39). Catalysed by [acyl-carrier-protein] S-malonyltransferase: fabD (J8N69_16610).
3) From the substrate of step 1: Acetyl-CoA <=> Acetyl-[acyl-carrier protein]. Reaction R01624. No gene is listed for this step.
4) Acetyl-[acyl-carrier protein] + Malonyl-[acyl-carrier protein] <=> Acetoacetyl-[acp]. Reaction R04355 (fabB, fabF), as in step 1 of reaction sequence 1.
  Alternative to steps 3-4: Acetyl-CoA + Malonyl-[acyl-carrier protein] <=> Acetoacetyl-[acp]. Acetyl-CoA + Malonyl-[acyl-carrier protein] <=> Acetoacetyl-[acp] + CoA + CO2 (R10707, EC 2.3.1.180). Catalysed by acetoacetyl-[acyl-carrier protein] synthase: J8N69_03890.

## Reaction sequence 40 (genes listed for only part of it)
1) D-Glucose 1-phosphate <=> UDP-glucose. UTP + D-Glucose 1-phosphate <=> Diphosphate + UDP-glucose (R00289, EC 2.7.7.9). Catalysed by UTP--glucose-1-phosphate uridylyltransferase: galU (J8N69_10900).
2) UDP-glucose <=> Amylose. Reaction R00292. No gene is listed for this step.
3) From the substrate of step 1: D-Glucose 1-phosphate <=> ADP-glucose. ATP + D-Glucose 1-phosphate <=> Diphosphate + ADP-glucose (R00948, EC 2.7.7.27). Catalysed by glucose-1-phosphate adenylyltransferase: glgC (J8N69_02060).
4) ADP-glucose <=> Amylose. ADP-glucose + Amylose <=> ADP + Amylose (R02421, EC 2.4.1.21). Catalysed by starch synthase: glgA (J8N69_02065).
5) Amylose <=> Starch (R02110, EC 2.4.1.18). Catalysed by 1,4-alpha-glucan branching enzyme: glgB (J8N69_13650).

## Reaction sequence 41
1) Octanoyl-[acp] <=> [Lipoyl-carrier protein E2]-N6-octanoyl-L-lysine. Octanoyl-[acp] + Lipoyl-carrier protein E2 <=> [Lipoyl-carrier protein E2]-N6-octanoyl-L-lysine + Acyl-carrier protein (R12427, EC 2.3.1.181). Catalysed by lipoyl(octanoyl) transferase: lipB (J8N69_00500).
2) [Lipoyl-carrier protein E2]-N6-octanoyl-L-lysine <=> Enzyme N6-(dihydrolipoyl)lysine. [Lipoyl-carrier protein E2]-N6-octanoyl-L-lysine + [Fe-S] cluster scaffold protein carrying a [4Fe-4S]2+ cluster + 2 S-Adenosyl-L-methionine + 2 Reduced [2Fe-2S] ferredoxin + 8 H+ <=> Enzyme N6-(dihydrolipoyl)lysine + [Fe-S] cluster scaffold protein + 2 Hydrogen sulfide + 4 Fe2+ + 2 L-Methionine + 2 5'-Deoxyadenosine + 2 Oxidized [2Fe-2S] ferredoxin (R12423, EC 2.8.1.8). Catalysed by lipoyl synthase: lipA (J8N69_00495).
3) From the substrate of step 1: Octanoyl-[acp] <=> [Glycine cleavage system H]-N6-octanoyl-L-lysine. Octanoyl-[acp] + Glycine cleavage system H <=> [Glycine cleavage system H]-N6-octanoyl-L-lysine + Acyl-carrier protein (R12428, EC 2.3.1.181). Catalysed by lipoyl(octanoyl) transferase: lipB.
4) [Glycine cleavage system H]-N6-octanoyl-L-lysine <=> Dihydrolipoylprotein. [Glycine cleavage system H]-N6-octanoyl-L-lysine + [Fe-S] cluster scaffold protein carrying a [4Fe-4S]2+ cluster + 2 S-Adenosyl-L-methionine + 2 Reduced [2Fe-2S] ferredoxin + 8 H+ <=> Dihydrolipoylprotein + [Fe-S] cluster scaffold protein + 2 Hydrogen sulfide + 4 Fe2+ + 2 L-Methionine + 2 5'-Deoxyadenosine + 2 Oxidized [2Fe-2S] ferredoxin (R12424, EC 2.8.1.8). Catalysed by lipoyl synthase: lipA.

## Reaction sequence 42
1) UDP-N-acetyl-alpha-D-glucosamine <=> UDP-2-acetamido-2,6-dideoxy-beta-L-arabino-hexos-4-ulose. UDP-N-acetyl-alpha-D-glucosamine <=> UDP-2-acetamido-2,6-dideoxy-beta-L-arabino-hexos-4-ulose + H2O (R09697, EC 4.2.1.115). Catalysed by UDP-N-acetylglucosamine 4,6-dehydratase: J8N69_05380, pseB (J8N69_11800).
2) UDP-2-acetamido-2,6-dideoxy-beta-L-arabino-hexos-4-ulose <=> UDP-2-acetamido-2,6-dideoxy-beta-L-lyxo-4-hexulose (R12553, EC 1.1.1.367). Catalysed by UDP-2-acetamido-2,6-beta-L-arabino-hexul-4-ose reductase: J8N69_05375.
3) UDP-2-acetamido-2,6-dideoxy-beta-L-lyxo-4-hexulose <=> UDP-2-acetamido-2,6-dideoxy-beta-L-talose. UDP-2-acetamido-2,6-dideoxy-beta-L-lyxo-4-hexulose + NADPH + H+ <=> UDP-2-acetamido-2,6-dideoxy-beta-L-talose + NADP+ (R12552, EC 1.1.1.367). Catalysed by UDP-2-acetamido-2,6-beta-L-arabino-hexul-4-ose reductase: J8N69_05375.
4) UDP-2-acetamido-2,6-dideoxy-beta-L-talose <=> UDP-N-acetyl-beta-L-fucosamine (R10676, EC 5.1.3.28). Catalysed by UDP-N-acetyl-L-fucosamine synthase: wecB (J8N69_05370).

## Reaction sequence 43
1) GMP <=> Guanosine. GMP + H2O <=> Guanosine + Orthophosphate (R01227, EC 3.1.3.5). Catalysed by 5'-nucleotidase: J8N69_13495; 5'/3'-nucleotidase: surE; 5'-nucleotidase / UDP-sugar diphosphatase: J8N69_07430.
2) Guanosine <=> Guanine. Guanosine + Orthophosphate <=> Guanine + alpha-D-Ribose 1-phosphate (R02147, EC 2.4.2.1). Catalysed by purine-nucleoside/S-methyl-5'-thioadenosine phosphorylase / adenosine deaminase: pgeF; purine/pyrimidine-nucleoside phosphorylase: J8N69_00865.
3) Guanine <=> Xanthine. Guanine + H2O <=> Xanthine + Ammonia (R01676, EC 3.5.4.3). Catalysed by guanine deaminase: guaD (J8N69_00985).
4) Xanthine <=> Urate. Reaction R02103 (xdhA, xdhB), as in step 7 of reaction sequence 22.

## Reaction sequence 44
1) 3-Phospho-D-glycerate <=> 3-Phosphonooxypyruvate. 3-Phospho-D-glycerate + NAD+ <=> 3-Phosphonooxypyruvate + NADH + H+ (R01513, EC 1.1.1.95). Catalysed by D-3-phosphoglycerate dehydrogenase / 2-oxoglutarate reductase: J8N69_01220, serA (J8N69_07215).
2) 3-Phosphonooxypyruvate <=> O-Phospho-L-serine. O-Phospho-L-serine + 2-Oxoglutarate <=> 3-Phosphonooxypyruvate + L-Glutamate (R04173, EC 2.6.1.52). Catalysed by phosphoserine aminotransferase: serC.
3) O-Phospho-L-serine <=> L-Serine. O-Phospho-L-serine + H2O <=> L-Serine + Orthophosphate (R00582, EC 3.1.3.3). Catalysed by phosphoserine phosphatase: serB (J8N69_01720).

## Reaction sequence 45
1) Chorismate <=> Prephenate (R01715, EC 5.4.99.5). Catalysed by chorismate mutase / prephenate dehydratase: pheA (J8N69_00580).
2) Prephenate <=> Phenylpyruvate. Prephenate <=> Phenylpyruvate + H2O + CO2 (R01373, EC 4.2.1.51). Catalysed by prephenate dehydratase: J8N69_12600; chorismate mutase / prephenate dehydratase: pheA.
3) Phenylpyruvate <=> L-Phenylalanine. L-Phenylalanine + 2-Oxoglutarate <=> Phenylpyruvate + L-Glutamate (R00694, EC 2.6.1.1, 2.6.1.57, 2.6.1.9). Catalysed by aspartate aminotransferase: J8N69_11835; histidinol-phosphate aminotransferase: J8N69_12335; aromatic-amino-acid transaminase: J8N69_07765.

## Reaction sequence 46
1) Chorismate <=> Prephenate. Reaction R01715 (pheA), as in step 1 of reaction sequence 45.
2) Prephenate <=> L-Arogenate. Oxaloacetate + L-Arogenate <=> L-Aspartate + Prephenate (R01731, EC 2.6.1.57). Catalysed by aromatic-amino-acid transaminase: J8N69_07765.
3) L-Arogenate <=> L-Tyrosine. L-Arogenate + NAD+ <=> L-Tyrosine + CO2 + NADH + H+ (R00732, EC 1.3.1.43). Catalysed by cyclohexadieny/prephenate dehydrogenase / 3-phosphoshikimate 1-carboxyvinyltransferase: J8N69_00575.

## Reaction sequence 47
1) L-Glutamate <=> L-Glutamyl 5-phosphate. ATP + L-Glutamate <=> ADP + L-Glutamyl 5-phosphate (R00239, EC 2.7.2.11). Catalysed by glutamate 5-kinase: J8N69_06835.
2) L-Glutamyl 5-phosphate <=> L-Glutamate 5-semialdehyde. L-Glutamate 5-semialdehyde + Orthophosphate + NADP+ <=> L-Glutamyl 5-phosphate + NADPH + H+ (R03313, EC 1.2.1.41). Catalysed by glutamate-5-semialdehyde dehydrogenase: J8N69_00550.
3) L-Glutamate 5-semialdehyde <=> (S)-1-Pyrroline-5-carboxylate. L-Glutamate 5-semialdehyde <=> (S)-1-Pyrroline-5-carboxylate + H2O (R03314). Non-enzymatic.
4) (S)-1-Pyrroline-5-carboxylate <=> L-Proline. L-Proline + NADP+ <=> (S)-1-Pyrroline-5-carboxylate + NADPH + H+ (R01251, EC 1.5.1.2). Catalysed by pyrroline-5-carboxylate reductase: J8N69_09750.

## Reaction sequence 48
1) alpha-D-Glucose <=> alpha-D-Glucose 6-phosphate. ATP + alpha-D-Glucose <=> ADP + alpha-D-Glucose 6-phosphate (R01786, EC 2.7.1.2). Catalysed by glucokinase: glk (J8N69_11230).
2) alpha-D-Glucose 6-phosphate <=> D-Glucose 1-phosphate. D-Glucose 1-phosphate <=> alpha-D-Glucose 6-phosphate (R00959, EC 5.4.2.2). Catalysed by phosphoglucomutase: pgm (J8N69_16460).
3) D-Glucose 1-phosphate <=> UDP-glucose. Reaction R00289 (galU), as in step 1 of reaction sequence 40.

## Reaction sequence 49
1) Choline <=> Betaine aldehyde. Choline + Acceptor <=> Betaine aldehyde + Reduced acceptor (R01025, EC 1.1.99.1). Catalysed by choline dehydrogenase: betA (J8N69_09135).
2) Betaine aldehyde <=> Betaine. Betaine aldehyde + NAD+ + H2O <=> Betaine + NADH + 2 H+ (R02565, EC 1.2.1.8). Catalysed by betaine-aldehyde dehydrogenase: betB (J8N69_09140). Alternatively: Betaine aldehyde + NADP+ + H2O <=> Betaine + NADPH + 2 H+ (R02566, EC 1.2.1.8). Catalysed by betaine-aldehyde dehydrogenase: betB.

## Reaction sequence 50
1) Phthalate <=> cis-4,5-Dihydroxycyclohexa-1(6),2-diene-1,2-dicarboxylate. Phthalate + Oxygen + NADH + H+ <=> cis-4,5-Dihydroxycyclohexa-1(6),2-diene-1,2-dicarboxylate + NAD+ (R03630, EC 1.14.12.7). Catalysed by phthalate 4,5-dioxygenase: J8N69_04550; phthalate 4,5-dioxygenase reductase component: J8N69_04555.
2) cis-4,5-Dihydroxycyclohexa-1(6),2-diene-1,2-dicarboxylate <=> 4,5-Dihydroxyphthalate. cis-4,5-Dihydroxycyclohexa-1(6),2-diene-1,2-dicarboxylate + NAD+ <=> 4,5-Dihydroxyphthalate + NADH + H+ (R05275, EC 1.3.1.64). Catalysed by phthalate 4,5-cis-dihydrodiol dehydrogenase: J8N69_04560.
3) 4,5-Dihydroxyphthalate <=> 3,4-Dihydroxybenzoate. 4,5-Dihydroxyphthalate <=> 3,4-Dihydroxybenzoate + CO2 (R01635, EC 4.1.1.55). Catalysed by 4,5-dihydroxyphthalate decarboxylase: J8N69_04565.

## Reaction sequence 51
1) Phosphatidate <=> CDP-diacylglycerol. CTP + Phosphatidate <=> Diphosphate + CDP-diacylglycerol (R01799, EC 2.7.7.41). Catalysed by phosphatidate cytidylyltransferase: J8N69_01880.
2) CDP-diacylglycerol <=> Phosphatidylserine. CDP-diacylglycerol + L-Serine <=> CMP + Phosphatidylserine (R01800, EC 2.7.8.8). Catalysed by CDP-diacylglycerol---serine O-phosphatidyltransferase: pssA (J8N69_14350); CDP-diacylglycerol---serine O-phosphatidyltransferase: pssA (J8N69_01645).
3) Phosphatidylserine <=> Phosphatidylethanolamine. Phosphatidylserine <=> Phosphatidylethanolamine + CO2 (R02055, EC 4.1.1.65). Catalysed by phosphatidylserine decarboxylase: psd (J8N69_14475).

## Reaction sequence 52
1) Carbamoyl phosphate + L-Ornithine <=> L-Citrulline. Carbamoyl phosphate + L-Ornithine <=> Orthophosphate + L-Citrulline (R01398, EC 2.1.3.3). Catalysed by ornithine carbamoyltransferase: argF (J8N69_03365).
2) L-Citrulline + L-Aspartate <=> N-(L-Arginino)succinate. ATP + L-Citrulline + L-Aspartate <=> AMP + Diphosphate + N-(L-Arginino)succinate (R01954, EC 6.3.4.5). Catalysed by argininosuccinate synthase: J8N69_12760.
3) N-(L-Arginino)succinate <=> L-Arginine + Fumarate. N-(L-Arginino)succinate <=> Fumarate + L-Arginine (R01086, EC 4.3.2.1). Catalysed by argininosuccinate lyase: argH (J8N69_10730).

## Reaction sequence 53
1) L-Serine <=> O-Acetyl-L-serine. L-Serine + Acetyl-CoA <=> O-Acetyl-L-serine + CoA (R00586, EC 2.3.1.30). Catalysed by serine O-acetyltransferase: cysE (J8N69_03430).
2) O-Acetyl-L-serine + Hydrogen sulfide <=> L-Cysteine. O-Acetyl-L-serine + Hydrogen sulfide <=> L-Cysteine + Acetate (R00897, EC 2.5.1.47). Catalysed by cysteine synthase: cysK (J8N69_15250).

## Reaction sequence 54
1) L-Glutamate <=> gamma-L-Glutamyl-L-cysteine. ATP + L-Glutamate + L-Cysteine <=> ADP + Orthophosphate + gamma-L-Glutamyl-L-cysteine (R00894, EC 6.3.2.2). Catalysed by glutamate---cysteine ligase: J8N69_04370.
2) gamma-L-Glutamyl-L-cysteine <=> Glutathione. ATP + gamma-L-Glutamyl-L-cysteine + Glycine <=> ADP + Orthophosphate + Glutathione (R00497, EC 6.3.2.3). Catalysed by glutathione synthase: gshB (J8N69_07285).

## Reaction sequence 55
1) Acetyl-CoA <=> Acetyl phosphate. Acetyl-CoA + Orthophosphate <=> CoA + Acetyl phosphate (R00230, EC 2.3.1.8). Catalysed by phosphate acetyltransferase: pta (J8N69_15635).
2) Acetyl phosphate <=> Acetate. ATP + Acetate <=> ADP + Acetyl phosphate (R00315, EC 2.7.2.1). Catalysed by acetate kinase: J8N69_15640.

## Reaction sequence 56
1) L-Proline <=> (S)-1-Pyrroline-5-carboxylate. L-Proline + Quinone <=> (S)-1-Pyrroline-5-carboxylate + Hydroquinone (R01253, EC 1.5.5.2). Catalysed by RHH-type transcriptional regulator, proline utilization regulon repressor / proline dehydrogenase / delta 1-pyrroline-5-carboxylate dehydrogenase: putA (J8N69_07715).
2) (S)-1-Pyrroline-5-carboxylate <=> L-Glutamate 5-semialdehyde. L-Glutamate 5-semialdehyde <=> (S)-1-Pyrroline-5-carboxylate + H2O (R03314). Non-enzymatic.
3) L-Glutamate 5-semialdehyde <=> L-Glutamate. L-Glutamate 5-semialdehyde + NADP+ + H2O <=> L-Glutamate + NADPH + H+ (R13148, EC 1.2.1.88). Catalysed by RHH-type transcriptional regulator, proline utilization regulon repressor / proline dehydrogenase / delta 1-pyrroline-5-carboxylate dehydrogenase: putA.

## Reaction sequence 57 (genes listed for only part of it)
1) Palmitoyl-CoA <=> trans-Hexadec-2-enoyl-CoA. Reaction R01279. No gene is listed for this step.
2) trans-Hexadec-2-enoyl-CoA <=> (S)-3-Hydroxyhexadecanoyl-CoA. (S)-3-Hydroxyhexadecanoyl-CoA <=> trans-Hexadec-2-enoyl-CoA + H2O (R04738, EC 4.2.1.17). Catalysed by 3-hydroxyacyl-CoA dehydrogenase / enoyl-CoA hydratase / 3-hydroxybutyryl-CoA epimerase / enoyl-CoA isomerase: fadB (J8N69_01230).
3) (S)-3-Hydroxyhexadecanoyl-CoA <=> 3-Oxopalmitoyl-CoA. (S)-3-Hydroxyhexadecanoyl-CoA + NAD+ <=> 3-Oxopalmitoyl-CoA + NADH + H+ (R04737, EC 1.1.1.35). Catalysed by 3-hydroxyacyl-CoA dehydrogenase / enoyl-CoA hydratase / 3-hydroxybutyryl-CoA epimerase / enoyl-CoA isomerase: fadB.
4) 3-Oxopalmitoyl-CoA <=> Tetradecanoyl-CoA + Acetyl-CoA. Tetradecanoyl-CoA + Acetyl-CoA <=> CoA + 3-Oxopalmitoyl-CoA (R03991, EC 2.3.1.16). Catalysed by acetyl-CoA acyltransferase: fadA (J8N69_01225).
5) Tetradecanoyl-CoA <=> trans-Tetradec-2-enoyl-CoA. Reaction R03990. No gene is listed for this step.
6) trans-Tetradec-2-enoyl-CoA <=> (S)-3-Hydroxytetradecanoyl-CoA. (S)-3-Hydroxytetradecanoyl-CoA <=> trans-Tetradec-2-enoyl-CoA + H2O (R04740, EC 4.2.1.17). Catalysed by 3-hydroxyacyl-CoA dehydrogenase / enoyl-CoA hydratase / 3-hydroxybutyryl-CoA epimerase / enoyl-CoA isomerase: fadB.
7) (S)-3-Hydroxytetradecanoyl-CoA <=> 3-Oxotetradecanoyl-CoA. (S)-3-Hydroxytetradecanoyl-CoA + NAD+ <=> 3-Oxotetradecanoyl-CoA + NADH (R04739, EC 1.1.1.35). Catalysed by 3-hydroxyacyl-CoA dehydrogenase / enoyl-CoA hydratase / 3-hydroxybutyryl-CoA epimerase / enoyl-CoA isomerase: fadB.
8) 3-Oxotetradecanoyl-CoA <=> Lauroyl-CoA + Acetyl-CoA. Lauroyl-CoA + Acetyl-CoA <=> CoA + 3-Oxotetradecanoyl-CoA (R03858, EC 2.3.1.16). Catalysed by acetyl-CoA acyltransferase: fadA.
9) Lauroyl-CoA <=> 2-trans-Dodecenoyl-CoA. Reaction R03857. No gene is listed for this step.
10) 2-trans-Dodecenoyl-CoA <=> (S)-3-Hydroxydodecanoyl-CoA. (S)-3-Hydroxydodecanoyl-CoA <=> 2-trans-Dodecenoyl-CoA + H2O (R04170, EC 4.2.1.17). Catalysed by 3-hydroxyacyl-CoA dehydrogenase / enoyl-CoA hydratase / 3-hydroxybutyryl-CoA epimerase / enoyl-CoA isomerase: fadB.
11) (S)-3-Hydroxydodecanoyl-CoA <=> 3-Oxododecanoyl-CoA. (S)-3-Hydroxydodecanoyl-CoA + NAD+ <=> 3-Oxododecanoyl-CoA + NADH + H+ (R04741, EC 1.1.1.35). Catalysed by 3-hydroxyacyl-CoA dehydrogenase / enoyl-CoA hydratase / 3-hydroxybutyryl-CoA epimerase / enoyl-CoA isomerase: fadB.
12) 3-Oxododecanoyl-CoA <=> Decanoyl-CoA + Acetyl-CoA. Decanoyl-CoA + Acetyl-CoA <=> CoA + 3-Oxododecanoyl-CoA (R04742, EC 2.3.1.16). Catalysed by acetyl-CoA acyltransferase: fadA.
13) Decanoyl-CoA <=> trans-Dec-2-enoyl-CoA. Reaction R04754. No gene is listed for this step.
14) trans-Dec-2-enoyl-CoA <=> (S)-Hydroxydecanoyl-CoA. (S)-Hydroxydecanoyl-CoA <=> trans-Dec-2-enoyl-CoA + H2O (R04744, EC 4.2.1.17). Catalysed by 3-hydroxyacyl-CoA dehydrogenase / enoyl-CoA hydratase / 3-hydroxybutyryl-CoA epimerase / enoyl-CoA isomerase: fadB.
15) (S)-Hydroxydecanoyl-CoA <=> 3-Oxodecanoyl-CoA. Reaction R04743. No gene is listed for this step.
16) 3-Oxodecanoyl-CoA <=> Octanoyl-CoA + Acetyl-CoA. Octanoyl-CoA + Acetyl-CoA <=> CoA + 3-Oxodecanoyl-CoA (R03778, EC 2.3.1.16). Catalysed by acetyl-CoA acyltransferase: fadA.

This pathway is Metabolic pathways - Marinomonas profundi.
KEGG pathway mprf01100
